Cardiolipin Biosynthesis CL(i-13:0/a-13:0/i-18:0/i-15:0)[rac] (SMP0408986)

Organism: Mus musculus
Category: Metabolite Pathway / Metabolic

Description
Cardiolipin (CL) is an important component of the inner mitochondrial membrane where it constitutes about 20% of the total lipid composition. It is essential for the optimal function of numerous enzymes that are involved in mitochondrial energy metabolism (Wikipedia). Cardiolipin biosynthesis occurs mainly in the mitochondria, but there also exists an alternative synthesis route for CDP-diacylglycerol that takes place in the endoplasmic reticulum. This second route may supplement this pathway. All membrane-localized enzymes are coloured dark green in the image. First, dihydroxyacetone phosphate (or glycerone phosphate) from glycolysis is used by the cytosolic enzyme glycerol-3-phosphate dehydrogenase [NAD(+)] to synthesize sn-glycerol 3-phosphate. Second, the mitochondrial outer membrane enzyme glycerol-3-phosphate acyltransferase esterifies an acyl-group to the sn-1 position of sn-glycerol 3-phosphate to form 1-acyl-sn-glycerol 3-phosphate (lysophosphatidic acid or LPA). Third, the enzyme 1-acyl-sn-glycerol-3-phosphate acyltransferase converts LPA into phosphatidic acid (PA or 1,2-diacyl-sn-glycerol 3-phosphate) by esterifying an acyl-group to the sn-2 position of the glycerol backbone. PA is then transferred to the inner mitochondrial membrane to continue cardiolipin synthesis. Fourth, magnesium-dependent phosphatidate cytidylyltransferase catalyzes the conversion of PA into CDP-diacylglycerol. Fifth, CDP-diacylglycerol--glycerol-3-phosphate 3-phosphatidyltransferase synthesizes phosphatidylglycerophosphate (PGP). Sixth, phosphatidylglycerophosphatase and protein-tyrosine phosphatase dephosphorylates PGP to form phosphatidylglycerol (PG). Last, cardiolipin synthase catalyzes the synthesis of cardiolipin by transferring a phosphatidyl group from a second CDP-diacylglycerol to PG. It requires a divalent metal cation cofactor.

References
PMID 3027100, PMID 3755721, PMID 3015943, PMID 1721057, PMID 16682971, PMID 16141072